KBase model GCF_000973105.1: Alanine, aspartate and glutamate metabolism
Organism: Zobellia galactanivorans
14 reactions and 27 genes.
The model file names no subsystems; reactions are grouped by the subsystem or pathway that their identifiers have in BiGG, VMH, KEGG or MetaCyc, so a group may be only a fragment of its pathway.

- H2O + NADP + 4-Oxobutanoate => NADPH + Succinate + 2 H+ in the cytosol. Succinate-semialdehyde:NADP+ oxidoreductase (EC 1.2.1.16, 1.2.1.79), encoded by ZOBGAL_RS19525.
- 2 H2O + NAD + 1-Pyrroline-5-carboxylate <=> NADH + L-Glutamate + H+ in the cytosol. (S)-1-pyrroline-5-carboxylate:NAD+ oxidoreductase (EC 1.5.1.12), encoded by ZOBGAL_RS03535.
- L-Glutamine + D-fructose-6-phosphate <=> L-Glutamate + D-Glucosamine phosphate in the cytosol. L-glutamine:D-fructose-6-phosphate isomerase (deaminating) (EC 2.6.1.16), encoded by ZOBGAL_RS06680.
- H2O + NAD + L-Glutamate <=> NADH + NH3 + 2-Oxoglutarate + H+ in the cytosol. L-Glutamate:NAD+ oxidoreductase (deaminating) (EC 1.4.1.2, 1.4.1.3, 1.4.1.4), encoded by ZOBGAL_RS16865.
- H2O + NADP + L-Glutamate <=> NADPH + NH3 + 2-Oxoglutarate + H+ in the cytosol. L-Glutamate:NADP+ oxidoreductase (deaminating) (EC 1.4.1.3, 1.4.1.4), encoded by ZOBGAL_RS06900 and ZOBGAL_RS16865.
- 2-Oxoglutarate + L-Aspartate <=> L-Glutamate + Oxaloacetate in the cytosol. L-Aspartate:2-oxoglutarate aminotransferase (EC 2.6.1.1), encoded by ZOBGAL_RS08585 and ZOBGAL_RS03555 and ZOBGAL_RS03300 and ZOBGAL_RS03910.
- ATP + NH3 + L-Glutamate => ADP + Phosphate + L-Glutamine + H+ in the cytosol. L-Glutamate:ammonia ligase (ADP-forming) (EC 6.3.1.2), encoded by ZOBGAL_RS13230 or ZOBGAL_RS13225.
- H2O + ATP + L-Aspartate + L-Glutamine => PPi + AMP + L-Glutamate + 2 H+ + L-Asparagine in the cytosol. L-aspartate:L-glutamine amido-ligase (AMP-forming) (EC 6.3.5.4), encoded by ZOBGAL_RS12990 and ZOBGAL_RS17710 and ZOBGAL_RS17725 and ZOBGAL_RS17720 and ZOBGAL_RS08260.
- NADP + 2 L-Glutamate <=> NADPH + 2-Oxoglutarate + L-Glutamine + H+ in the cytosol. L-Glutamate:NADP+ oxidoreductase (transaminating) (EC 1.4.1.13), encoded by ZOBGAL_RS04310 and ZOBGAL_RS00700 and ZOBGAL_RS10495 and ZOBGAL_RS17990 and ZOBGAL_RS04305 and ZOBGAL_RS14580.
- H2O + L-Glutamine => NH3 + L-Glutamate in the cytosol. L-Glutamine amidohydrolase (EC 3.5.1.2, 3.5.1.38, 6.3.5.4), encoded by ZOBGAL_RS19845.
- H2O + NAD + 4-Oxobutanoate => NADH + Succinate + 2 H+ in the cytosol. Succinate-semialdehyde:NAD+ oxidoreductase (EC 1.2.1.16, 1.2.1.24), encoded by ZOBGAL_RS19525.
- H2O + NAD + L-Alanine <=> NADH + NH3 + Pyruvate + H+ in the cytosol. L-Alanine:NAD+ oxidoreductase (deaminating) (EC 1.4.1.1), encoded by ZOBGAL_RS13595 and ZOBGAL_RS21335.
- ATP + L-Aspartate + Citrulline <=> PPi + AMP + 2 H+ + L-Argininosuccinate in the cytosol. L-Citrulline:L-aspartate ligase (AMP-forming) (EC 6.3.4.5), encoded by ZOBGAL_RS05805.
- L-Argininosuccinate <=> L-Arginine + Fumarate in the cytosol. 2-(Nomega-L-arginino)succinate arginine-lyase (fumarate-forming) (EC 4.3.2.1), encoded by ZOBGAL_RS05850.